AGORA2 Escherichia coli KTE116: Glutathione metabolism
Organism: Escherichia coli KTE116
12 reactions and 22 genes.

1. Alanyl Aminopeptidase (Cys-Gly), EC 3.4.11.1, 3.4.11.2, 3.4.11.23, 3.4.13.-, 3.4.13.18
   L-cysteinylglycine + H2O -> L-cysteine + Glycine  (cytosol)
   Genes: (A1Y3_RS20350 or WP_001018194.1) or A1Y3_RS22020 or A1Y3_RS08305 or A1Y3_RS15920 or A1Y3_RS19670 or A1Y3_RS16465 or (A1Y3_RS07405 or WP_000133560.1) or (A1Y3_RS16465 or A1Y3_RS21580)
   Rhea 28786; KEGG R00899; MetaNetX MNXR95828

2. Gamma-Glutamylcysteine Synthetase, EC 6.3.2.2
   ATP + L-cysteine + L-glutamate -> ADP + gamma-L-Glutamyl-L-cysteine + H+ + phosphate  (cytosol)
   Genes: A1Y3_RS06410 or WP_000611791.1
   Rhea 13288; KEGG R00894; MetaNetX MNXR100074

3. Glutathione Synthetase, EC 6.3.2.3
   ATP + gamma-L-Glutamyl-L-cysteine + Glycine -> ADP + Reduced glutathione + H+ + phosphate  (cytosol)
   Genes: A1Y3_RS05045 or WP_000593273.1
   Rhea 13560; KEGG R00497; MetaNetX MNXR100450

4. Glutathione: 15-HPETE oxidoreductase
   15(S)-HPETE(1-) + 2 Reduced glutathione <-> Oxidized glutathione + H2O + (15S)-15-Hydroxy-5,8,11-cis-13-trans-eicosatetraenoate  (cytosol)
   Genes: A1Y3_RS11755 or WP_001154187.1

5. glutathione disulfide reductase, EC 1.8.1.7
   2 Reduced glutathione + NADP+ <-> Oxidized glutathione + H+ + NADPH  (cytosol)
   Genes: A1Y3_RS01965
   MetaNetX MNXR2826

6. Glutathione Peroxidase, EC 1.11.1.9
   2 Reduced glutathione + Hydrogen peroxide -> Oxidized glutathione + 2 H2O  (cytosol)
   Genes: (WP_001154187.1 or A1Y3_RS11755) or (A1Y3_RS11755 or WP_001154187.1)
   MetaNetX MNXR2828

7. Glutathione:poly(4-glutamyl-cysteinyl)glycine 4-glutamylcysteinyltransferase
   (gamma-Glutamylcysteine)n-glycine + Reduced glutathione <-> [Glu(-Cys)]n+1-Gly + Glycine  (cytosol)
   Genes: WP_000595115.1

8. 5-Oxoproline Amidohydrolase (ATP-Hydrolysing) (Ir), EC 3.5.2.9
   5-oxoprolinate + ATP + 2 H2O -> ADP + L-glutamate + H+ + phosphate  (cytosol)
   Genes: WP_000105566.1 or A1Y3_RS05090
   MetaNetX MNXR33124

9. (5-Glutamyl)-peptide:amino-acid 5-glutamyltransferase, EC 2.3.2.2
   L-3-Cyanoalanine + L-glutamate + H+ <-> gamma-Glutamyl-beta-cyanoalanine + H2O  (cytosol)
   Genes: A1Y3_RS02345
   MetaNetX MNXR74185

10. (5-Glutamyl)-peptide:amino-acid 5-glutamyltransferase, EC 2.3.2.2
   L-3-Cyanoalanine + L-glutamate + 2 H+ -> gamma-Glutamyl-3-aminopropiononitrile + CO2 + H2O  (cytosol)
   Genes: A1Y3_RS02345
   MetaNetX MNXR79647

11. Gamma-glutamyltransferase, EC 2.3.2.2
   L-cysteinylglycine + L-glutamate -> Reduced glutathione + H2O  (cytosol)
   Genes: A1Y3_RS02345
   MetaNetX MNXR31648

12. trypanothione:hydroperoxide oxidoreductase
   N1,N8-Bis(glutathionyl)spermidine + Hydroperoxide <-> H2O + ROH + Trypanothione disulfide  (cytosol)
   Genes: WP_001068682.1